One subsystem of bg11-EX_photon_e:706.676-11_a_sunrise_30Context_Model (extrevaro/e-merlin), a genome-scale metabolic model of an organism or community that the file does not name: 4 reactions and 6 genes.
The model file names no subsystems; reactions are grouped by the subsystem or pathway that their identifiers have in BiGG, VMH, KEGG or MetaCyc, so a group may be only a fragment of its pathway.

- H2O + L-Glutamine -> L-Glutamate + Ammonium in the cytosol. Glutaminase (EC 1.4.1.13, 1.4.7.1, 3.5.1.2), encoded by SGL_RS09060.
- H+ + L-Glutamate -> CO2 + 4-Aminobutanoate in the cytosol. Glutamate Decarboxylase (EC 4.1.1.15), encoded by SGL_RS04385.
- ATP C10H12N5O13P3 + L-Glutamate + Ammonium -> ADP C10H12N5O10P2 + H+ + Phosphate + L-Glutamine in the cytosol. Glutamine synthetase (EC 6.3.1.2), encoded by SGL_RS04340 or SGL_RS11925.
- H+ + NADH + 2-Oxoglutarate + L-Glutamine -> NAD+ + 2 L-Glutamate in the cytosol. Glutamate synthase  NADH2 (EC 1.4.1.14), encoded by SGL_RS02895 and SGL_RS04160.

Subsystem: Glutamate metabolism